Transport in an organism or community that the file does not name
Subsystem of iMK_draft05 (jdtibochab/sensitivityAnalysis), a genome-scale metabolic model of an organism or community that the file does not name. It holds 9 reactions and 17 genes.
The model file names no subsystems; reactions are grouped by the subsystem or pathway that their identifiers have in BiGG, VMH, KEGG or MetaCyc, so a group may be only a fragment of its pathway.

- Bicarbonate [cytosol] + Chloride [extracellular space] + Sodium [cytosol] <=> Bicarbonate [extracellular space] + Chloride [cytosol] + Sodium [extracellular space]. Sodium-driven chloride bicarbonate exchanger, encoded by CylT000753-RA or CylT000754-RA or CylT005618-RA or CylT005619-RA or CylT005621-RA or CylT009184-RA or CylT010638-RA or CylT018023-RA or CylT018024-RA or CylT021994-RA. Reaction included by getModelFromHomology
- ATP C10H12N5O13P3 [cytosol] + H2O [cytosol] + Calcium [compartment p] => ADP C10H12N5O10P2 [cytosol] + H+ [cytosol] + Phosphate [cytosol] + Calcium [cytosol]. Calcium transport via ABC system (periplasm) (EC 3.6.3, 3.6.3.8), encoded by CylT000525-RA or CylT005770-RA or CylT015736-RA or CylT027893-RA.
- ATP C10H12N5O13P3 [cytosol] + H2O [cytosol] + Calcium [cytosol] => ADP C10H12N5O10P2 [cytosol] + H+ [cytosol] + Phosphate [cytosol] + Calcium [extracellular space]. Calcium efflux  via ABC system (EC 3.6.3, 3.6.3.8), encoded by CylT000525-RA or CylT005770-RA or CylT015736-RA or CylT027893-RA.
- ATP C10H12N5O13P3 [cytosol] + H2O [cytosol] + Calcium [extracellular space] => ADP C10H12N5O10P2 [cytosol] + H+ [cytosol] + Phosphate [cytosol] + Calcium [cytosol]. Calcium transport via ABC system (EC 3.6.3, 3.6.3.8), encoded by CylT000525-RA or CylT005770-RA or CylT015736-RA or CylT027893-RA.
- ATP C10H12N5O13P3 [cytosol] + H2O [cytosol] + Copper [compartment p] => ADP C10H12N5O10P2 [cytosol] + H+ [cytosol] + Phosphate [cytosol] + Copper [cytosol]. Copper transport via ABC system (periplasm) (EC 3.6.3.4), encoded by CylT011665-RA or CylT014662-RA or CylT028926-RA.
- ATP C10H12N5O13P3 [cytosol] + H2O [cytosol] + Copper [cytosol] => ADP C10H12N5O10P2 [cytosol] + H+ [cytosol] + Phosphate [cytosol] + Copper [thylakoid]. Copper (Cu+2) ABC transporter (periplasm) (EC 3.6.3, 3.6.3.4), encoded by CylT011665-RA or CylT014662-RA or CylT028926-RA.
- ATP C10H12N5O13P3 [cytosol] + H2O [cytosol] + Copper [cytosol] => ADP C10H12N5O10P2 [cytosol] + H+ [cytosol] + Phosphate [cytosol] + Copper [extracellular space]. Copper export via ATPase (EC 3.6.3, 3.6.3.4), encoded by CylT011665-RA or CylT014662-RA or CylT028926-RA.
- ATP C10H12N5O13P3 [cytosol] + H2O [cytosol] + Copper [extracellular space] => ADP C10H12N5O10P2 [cytosol] + H+ [cytosol] + Phosphate [cytosol] + Copper [cytosol]. Copper transport via ABC system (EC 3.6.3.4), encoded by CylT011665-RA or CylT014662-RA or CylT028926-RA.
- H+ [extracellular space] + Sulfite [extracellular space] <=> H+ [cytosol] + Sulfite [cytosol]. SO3t, no gene assigned.

Genes: CylT000753-RA, CylT000754-RA, CylT005618-RA, CylT005619-RA, CylT005621-RA, CylT009184-RA, CylT010638-RA, CylT018023-RA, CylT018024-RA, CylT021994-RA, CylT000525-RA, CylT005770-RA, CylT015736-RA, CylT027893-RA, CylT011665-RA, CylT014662-RA, CylT028926-RA